Automatically generated from KEGG database (eljungqvist/eciGEL): Thiamine metabolism
Organism: an organism or community that the file does not name
14 reactions and 10 genes.

1. 5-amino-1-(5-phospho-D-ribosyl)imidazole formate-lyase (decarboxylating, 4-amino-2-methyl-5-phosphomethylpyrimidine-forming), EC 4.1.99.17
   S-Adenosyl-L-methionine + Aminoimidazole ribotide ⇌ Formate + L-Methionine + 3 H+ + CO + 4-Amino-2-methyl-5-(phosphooxymethyl)pyrimidine + 5'-Deoxyadenosine  (cytosol)
   Genes: IB49_10530
   Note: Included by getKEGGModelForOrganism (using HMMs)

2. ATP:4-amino-2-methyl-5-phosphomethylpyrimidine phosphotransferase, EC 2.7.4.7
   ATP + 4-Amino-2-methyl-5-(phosphooxymethyl)pyrimidine ⇌ ADP + 4-Amino-5-hydroxymethyl-2-methylpyrimidine diphosphate  (cytosol)
   Genes: IB49_09805
   Note: Included by getKEGGModelForOrganism (using HMMs)

3. 2-methyl-4-amino-5-hydroxymethylpyrimidine-diphosphate:4-methyl-5-(2-phosphoethyl)-thiazole 2-methyl-4-aminopyridine-5-methenyltransferase, EC 2.5.1.3
   H+ + 4-Methyl-5-(2-phosphooxyethyl)thiazole + 4-Amino-5-hydroxymethyl-2-methylpyrimidine diphosphate ⇌ Diphosphate + Thiamin monophosphate  (cytosol)
   Genes: IB49_09805
   Note: Included by getKEGGModelForOrganism (using HMMs)

4. Thiamin diphosphate phosphohydrolase, EC 3.6.1.15, 3.6.1.-
   H2O + Thiamin diphosphate ⇌ Orthophosphate + H+ + Thiamin monophosphate  (cytosol)
   Genes: IB49_16115
   Note: Included by getKEGGModelForOrganism (using HMMs)

5. thiamin monophosphate phosphohydrolase, EC 3.1.3.1, 3.1.3.2, 3.1.3.100
   H2O + Thiamin monophosphate → Orthophosphate + Thiamine  (cytosol)
   Genes: IB49_16115 or IB49_05390
   Note: Included by getKEGGModelForOrganism (using HMMs)

6. Thiamin hydrolase, EC 3.5.99.2
   H2O + Thiamine ⇌ H+ + 4-Amino-5-hydroxymethyl-2-methylpyrimidine + 5-(2-Hydroxyethyl)-4-methylthiazole  (cytosol)
   Genes: IB49_13365
   Note: Included by getKEGGModelForOrganism (using HMMs)

7. ATP:4-amino-5-hydroxymethyl-2-methylpyrimidine 5-phosphotransferase, EC 2.7.1.49
   ATP + 4-Amino-5-hydroxymethyl-2-methylpyrimidine → ADP + H+ + 4-Amino-2-methyl-5-(phosphooxymethyl)pyrimidine  (cytosol)
   Genes: IB49_09805
   Note: Included by getKEGGModelForOrganism (using HMMs)

8. 4-amino-5-aminomethyl-2-methylpyrimidine aminohydrolase, EC 3.5.99.2, 3.5.99.-
   Ammonia + 4-Amino-5-hydroxymethyl-2-methylpyrimidine → H2O + 4-Amino-5-aminomethyl-2-methylpyrimidine  (cytosol)
   Genes: IB49_13365
   Note: Included by getKEGGModelForOrganism (using HMMs)

9. ATP:4-methyl-5-(2-hydroxyethyl)-thiazole 2-phosphotransferase, EC 2.7.1.50
   ATP + 5-(2-Hydroxyethyl)-4-methylthiazole → ADP + H+ + 4-Methyl-5-(2-phosphooxyethyl)thiazole  (cytosol)
   Genes: IB49_17895
   Note: Included by getKEGGModelForOrganism (using HMMs)

10. ATP:thiamin pyrophosphotransferase
   ATP + Thiamine → AMP + Thiamin diphosphate + H+  (cytosol)
   Genes: IB49_16125

11. ADP:thiamin-diphosphate phosphotransferase, EC 2.7.4.3
   ADP + Thiamin diphosphate ⇌ AMP + Thiamin triphosphate  (cytosol)
   Genes: IB49_10930
   Note: Included by getKEGGModelForOrganism (using HMMs)

12. 2-methyl-4-amino-5-hydroxymethylpyrimidine-diphosphate:2-(2-carboxy-4-methylthiazol-5-yl)ethyl phosphate 2-methyl-4-aminopyrimidine-5-methenyltransferase, EC 2.5.1.3
   2 H+ + 4-Amino-5-hydroxymethyl-2-methylpyrimidine diphosphate + 2-(2-Carboxy-4-methylthiazol-5-yl)ethyl phosphate ⇌ CO2 + Diphosphate + Thiamin monophosphate  (cytosol)
   Genes: IB49_09805
   Note: Included by getKEGGModelForOrganism (using HMMs)

13. glycine:oxygen oxidoreductase, EC 1.4.3.19
   Oxygen + Glycine ⇌ Hydrogen peroxide + H+ + Iminoglycine  (cytosol)
   Genes: IB49_17395
   Note: Included by getKEGGModelForOrganism (using HMMs)

14. 2-(2-carboxy-4-methylthiazol-5-yl)ethyl phosphate isomerase, EC 5.3.99.10
   2-[(2R,5Z)-2-Carboxy-4-methylthiazol-5(2H)-ylidene]ethyl phosphate ⇌ 2-(2-Carboxy-4-methylthiazol-5-yl)ethyl phosphate  (cytosol)
   Genes: IB49_13385
   Note: Included by getKEGGModelForOrganism (using HMMs)

Genes: IB49_16115, IB49_13365, IB49_05390, IB49_09805, IB49_10530, IB49_17895, IB49_17395, IB49_13385, IB49_10930, IB49_16125